Folate biosynthesis in an organism or community that the file does not name
Subsystem of SRR9205709.asm1 (Gibbons-Lab/2021_microbiome_course_data), a genome-scale metabolic model of an organism or community that the file does not name. It holds 6 reactions and 4 genes.
The model file names no subsystems; reactions are grouped by the subsystem or pathway that their identifiers have in BiGG, VMH, KEGG or MetaCyc, so a group may be only a fragment of its pathway.

1. DACL
   4-aminobenzoate-glutamate + H2O + H+ <-> 4-Aminobenzoate + D-Glutamate  (cytosol)

2. Dihydropteroate synthase (DHPS)
   2 Amino 4 hydroxy 6 hydroxymethyl 7 8 dihydropteridine + 4-Aminobenzoate -> Dihydropteroate + H2O  (cytosol)
   Genes: k141_62_156

3. Dihydrofolate:NAD+ oxidoreductase (DHFOR), EC 1.5.1.3
   Folate + H+ + NADH -> 7,8-Dihydrofolate + NAD+  (cytosol)
   Genes: k141_32_105

4. Dihydroneopterin aldolase (DHNPA_1)
   Dihydroneopterin -> 2 Amino 4 hydroxy 6 hydroxymethyl 7 8 dihydropteridine + Glycolaldehyde  (cytosol)
   Genes: k141_90_72 or k141_98_176

5. 5,6,7,8-Tetrahydrofolate:NAD+ oxidoreductase (THFOR1), EC 1.5.1.3
   Folate + 2 H+ + 2 NADH -> 2 NAD+ + 5,6,7,8-Tetrahydrofolate  (cytosol)
   Genes: k141_32_105

6. 5,6,7,8-Tetrahydrofolate:NADP+ oxidoreductase (THFOR2), EC 1.5.1.3
   Folate + 2 H+ + 2 NADPH -> 2 NADP+ + 5,6,7,8-Tetrahydrofolate  (cytosol)
   Genes: k141_32_105